Organism: Saccharomyces cerevisiae
Category: Metabolite Pathway / Metabolic

## Description
The biosynthesis of cardiolipin (CL) begins in the endoplasmic reticulum. Glycerone phosphate interacts with an NADPH resulting in the release of NADP and glycerol 3-phosphate. Glycerol 3-phosphate reacts with glycerol-3-phosphate O-acyltransferase resulting in the release of 1-acyl-sn-glycerol 3-phosphate (lysophosphatidic acid or LysoPA). The resulting compound reacts with an acyl-CoA via lysophosphatidate acyltransferase, resulting in the release of a phosphatidic acid (PA or 1,2-diacyl-sn-glycerol 3-phosphate). Phosphatidic acid is transported to the mitochondrial outer membrane. Once in, it gets transported into the mitochondrial inner membrane. The phosphatidic acid reacts with cytidine triphosphate through a phosphatidate cytidyltransferase resulting in the release of a CDP-diacylglycerol (CDP-DG). The resulting compound reacts with a glycerol 3-phosphate through a CDP-diacylglycerol-glycerol-3-phosphate 3-phosphatidyltransferase resulting in the release of cytidine monophosphate and phosphatidylglycerophosphate (PGP). PGP reacts with phosphatidylglycerophosphatase GEP4 resulting in the release of phosphatidylglycerol (PG). PG reacts with a CDP-DG through a cardiolipin synthase resulting in the release of CL and cytidine monophosphate. Cardiolipin remodelling begins with the removal of an acyl chain to form 1-monolysocardiolipin (1-MLCL) via the lipase Cld1p. This is followed by the enzyme Taz1p transferring an acyl chain from a phospholipid (e.g. phosphatidylcholine) to reform cardiolipin.

## Steps
1. Hydrogen Ion + Glycerone phosphate + NADPH => NADP + Glycerol 3-phosphate
2. (2E)-Hexadecenoyl-CoA + Glycerol 3-phosphate => Coenzyme A + 1-palmitoylglycerol 3-phosphate; enzyme: Glycerol-3-phosphate O-acyltransferase (GPT2, SCT1)
3. Palmityl-CoA + 1-palmitoylglycerol 3-phosphate => Coenzyme A + PA(14:1(9Z)/14:1(9Z)); enzyme: oleoyl-CoA: lysophosphatidate acyltransferase (LOA1, ALE1, TGL4, SLC1, TGL5)
4. Transport: PA(14:1(9Z)/14:1(9Z)) [Mitochondrial Outer Membrane] => PA(14:1(9Z)/14:1(9Z)) [Inner Membrane]; transporter: Ups1/Mdm35p heterodimer (UPS1, MDM35)
5. Transport: PA(14:1(9Z)/14:1(9Z)) [Endoplasmic Reticulum] => PA(14:1(9Z)/14:1(9Z)) [Mitochondrial Outer Membrane]; transporter: ERMES COMPLEX (MMM1, MDM12, MDM10, MDM34)
6. Cytidine triphosphate + Hydrogen Ion + PA(14:1(9Z)/14:1(9Z)) => CDP-DG(14:1(9Z)/14:1(9Z)) + Pyrophosphate; enzyme: Phosphatidate cytidylyltransferase (CDS1, TAM41); EC 2.7.7.41
7. CDP-DG(14:1(9Z)/14:1(9Z)) + Glycerol 3-phosphate => Cytidine monophosphate + PGP(16:0/16:0) + Hydrogen Ion; enzyme: CDP-diacylglycerol--glycerol-3-phosphate 3-phosphatidyltransferase (PGS1); EC 2.7.8.5
8. Water + PGP(16:0/16:0) => PG(16:0/16:0) + Phosphate; enzyme: Phosphatidylglycerophosphatase GEP4, mitochondrial (GEP4); EC 3.1.3.27
9. PG(16:0/16:0) + CDP-DG(14:1(11Z)/28:1(9Z)) => Cytidine monophosphate + CL(14:1(9Z)/14:1(9Z)/14:1(11Z)/28:1(9Z)) + Hydrogen Ion; enzyme: Cardiolipin synthase (CMP-forming) (CRD1); EC 2.7.8.41
10. CL(14:1(9Z)/14:1(9Z)/14:1(11Z)/28:1(9Z)) => CL(14:1(9Z)/14:1(9Z)/14:1(11Z)/28:1(9Z)) (the change is not specified)
11. CL(14:1(9Z)/14:1(9Z)/14:1(11Z)/28:1(9Z)) => 1-MLCL(0:0/16:0/16:0/16:0); enzyme: lipase Cldp1 (CENPK1137D_3078)
12. 1-MLCL(0:0/16:0/16:0/16:0) => 2-MLCL(16:0/16:0/16:0/0:0)
13. 2-MLCL(16:0/16:0/16:0/0:0) => 2-MLCL(16:0/16:0/16:0/0:0) (the change is not specified)
14. 2-MLCL(16:0/16:0/16:0/0:0) => CL(14:1(9Z)/14:1(9Z)/14:1(11Z)/28:1(9Z)); enzyme: transacylase Taz1p (CENPK1137D_1833)

## Proteins
Glycerol-3-phosphate O-acyltransferase 2 (GPT2, P36148); Glycerol-3-phosphate O-acyltransferase 1 (SCT1, P32784); acyl-CoA:lyso-phospholipid acyltransferase (ALE1, Q08548); Probable 1-acyl-sn-glycerol-3-phosphate acyltransferase (SLC1, P33333); Lipase 4 (TGL4, P36165); Lysophosphatidic acid:oleoyl-CoA acyltransferase 1 (LOA1, Q06508); Lipase 5 (TGL5, Q12043); CDP-diacylglycerol--glycerol-3-phosphate 3-phosphatidyltransferase (PGS1, P25578); Phosphatidate cytidylyltransferase, mitochondrial (TAM41, P53230); Phosphatidylglycerophosphatase GEP4, mitochondrial (GEP4, P38812); Protein UPS1, mitochondrial (UPS1, Q05776); Mitochondrial distribution and morphology protein 34 (MDM34, P53083); Phosphatidate cytidylyltransferase (CDS1, P38221); Mitochondrial distribution and morphology protein 35 (MDM35, O60200); Maintenance of mitochondrial morphology protein 1 (MMM1, P41800); Mitochondrial distribution and morphology protein 10 (MDM10, P18409); Mitochondrial distribution and morphology protein 12 (MDM12, Q92328); Cardiolipin synthase (CMP-forming) (CRD1, Q07560); lipase Cldp1 (CENPK1137D_3078, N1P9W4); transacylase Taz1p (CENPK1137D_1833, N1NWI7)

## Metabolites
(2E)-Hexadecenoyl-CoA; 1-MLCL(0:0/16:0/16:0/16:0); 1-palmitoylglycerol 3-phosphate; 2-MLCL(16:0/16:0/16:0/0:0); CDP-DG(14:1(11Z)/28:1(9Z)); CDP-DG(14:1(9Z)/14:1(9Z)); CL(14:1(9Z)/14:1(9Z)/14:1(11Z)/28:1(9Z)); Coenzyme A; Cytidine monophosphate; Cytidine triphosphate; Glycerol 3-phosphate; Glycerone phosphate; Hydrogen Ion; NADP; NADPH; PA(14:1(9Z)/14:1(9Z)); PG(16:0/16:0); PGP(16:0/16:0); Palmityl-CoA; Phosphate; Pyrophosphate; Water

## References
PMID 8196651, PMID 7961476, PMID 15210723, PMID 7476212, PMID 8789261, PMID 9169874, PMID 11544256, PMID 8196765, PMID 24374639, PMID 7608137, PMID 1332308, PMID 8972579, PMID 8203164

Pathway: Cardiolipin Biosynthesis CL(14:1(9Z)/14:1(9Z)/14:1(11Z)/28:1(9Z)) (SMP0009683, PW010541)